Tyrosine, Tryptophan, and Phenylalanine Metabolism in Geobacter metallireducens GS-15
Subsystem of No description (dengxiao01/model_contorl), a genome-scale metabolic model of Geobacter metallireducens GS-15. It holds 6 reactions and 6 genes.
The model file names no subsystems; reactions are grouped by the subsystem or pathway that their identifiers have in BiGG, VMH, KEGG or MetaCyc, so a group may be only a fragment of its pathway.

- H(+) + 3-dehydroshikimate + NADPH <-> NADP(+) + shikimate in the generic compartment 1. mnxr104378 (EC 1.1.1.25, 1.1.1.282), encoded by aroE;Gmet_1392.
- 3-phosphoshikimate + H(+) + ADP <-> ATP + shikimate in the generic compartment 1. mnxr104379 (EC 2.7.1.71), encoded by aroK;Gmet_0977.
- 7-phospho-2-dehydro-3-deoxy-D-arabino-heptonate <-> 3-dehydroquinate + phosphate in the generic compartment 1. mnxr153354 (EC 4.2.3.4), encoded by aroB;Gmet_0978.
- 3-dehydroshikimate + H2O <-> 3-dehydroquinate in the generic compartment 1. mnxr153359 (EC 4.2.1.10), encoded by aroQ;Gmet_0981.
- 5-phospho-alpha-D-ribose 1-diphosphate + anthranilate <-> diphosphate + N-(5-phospho-beta-D-ribosyl)anthranilate in the generic compartment 1. mnxr190678 (EC 2.4.2.18), encoded by trpD;Gmet_2495.
- 5-O-(1-carboxyvinyl)-3-phosphoshikimate <-> chorismate + phosphate in the generic compartment 1. mnxr96709 (EC 4.2.3.5), encoded by aroC;Gmet_0976.

Genes: aroE;Gmet_1392, aroK;Gmet_0977, aroB;Gmet_0978, aroQ;Gmet_0981, trpD;Gmet_2495, aroC;Gmet_0976